Glyoxylate and dicarboxylate metabolism in Sarcina nov ERR2221284
Subsystem of AGORA2 Sarcina nov ERR2221284, a genome-scale metabolic model of Sarcina nov ERR2221284, version 2.01. It holds 6 reactions and 7 genes.

reaction | equation | compartment | EC | gene rule | PMID
Formate Dehydrogenase | Formate + Nicotinamide adenine dinucleotide -> Carbon dioxide + Nicotinamide adenine dinucleotide - reduced | cytosol | 1.2.1.2 | ERR2221284.contigs.RAST.CDS.418 | -
Glyoxylate Oxidase | glyoxylate + Water + Nicotinamide adenine dinucleotide -> 2 proton + Nicotinamide adenine dinucleotide - reduced + oxalate(2-) | cytosol | - | ERR2221284.contigs.RAST.CDS.2044 | -
Phosphoglycolate Phosphatase | 2-phosphonatoglycolate(3-) + Water -> glycolate + hydrogenphosphate | cytosol | 3.1.3.18 | ERR2221284.contigs.RAST.CDS.2510 or ERR2221284.contigs.RAST.CDS.337 | -
L(+)-tartrate dehydratase | L-tartrate -> Water + Oxaloacetate | cytosol | 4.2.1.32 | ERR2221284.contigs.RAST.CDS.1988 or ERR2221284.contigs.RAST.CDS.1987 | -
tartronate semialdehyde reductase irreversible | 2-Hydroxy-3-oxopropanoate + proton + Nicotinamide adenine dinucleotide - reduced -> D-glycerate + Nicotinamide adenine dinucleotide | cytosol | - | ERR2221284.contigs.RAST.CDS.3177 | -
tartronate semialdehyde reductase, NADP | 2-Hydroxy-3-oxopropanoate + proton + Nicotinamide adenine dinucleotide phosphate - reduced <-> D-glycerate + Nicotinamide adenine dinucleotide phosphate | cytosol | 1.1.1.60 | ERR2221284.contigs.RAST.CDS.3177 | -